1,3-propanediol biosynthesis (engineered) in an organism or community that the file does not name
Subsystem of R_bromii_L263 (cumbof/muODE), a genome-scale metabolic model of an organism or community that the file does not name. It holds 62 reactions and 5 genes.

reaction | equation | compartment | EC | gene rule | PMID
ATP:D-glucose 6-phosphotransferase | D-Glucose + ATP -> H+ + ADP + D-glucose-6-phosphate | cytosol | 2.7.1.1, 2.7.1.2 | NZ_DS480318_1_105 | -
D-glucose-6-phosphate aldose-ketose-isomerase | D-glucose-6-phosphate <-> D-fructose-6-phosphate | cytosol | 5.3.1.9 | NZ_DS480325_1_51 | -
ATP:D-fructose-6-phosphate 1-phosphotransferase | ATP + D-fructose-6-phosphate -> H+ + ADP + D-fructose-1,6-bisphosphate | cytosol | 2.7.1.11 | NZ_DS480312_1_327 | -
D-fructose-1,6-bisphosphate D-glyceraldehyde-3-phosphate-lyase (glycerone-phosphate-forming) | D-fructose-1,6-bisphosphate <-> Glycerone-phosphate + Glyceraldehyde3-phosphate | cytosol | 4.1.2.13 | NZ_DS480321_1_108 | -
sn-Glycerol-3-phosphate:NAD+ 2-oxidoreductase | H+ + NADH + Glycerone-phosphate -> NAD + Glycerol-3-phosphate | cytosol | 1.1.1.94 | NZ_DS480316_1_217 | -
Sedoheptulose 1,7-bisphosphate D-glyceraldehyde-3-phosphate-lyase | Sedoheptulose 1,7-bisphosphate <-> Glycerone-phosphate + D-Erythrose4-phosphate | cytosol | 4.1.2.13 | NZ_DS480321_1_108 | -
D-Fructose 1-phosphate D-glyceraldehyde-3-phosphate-lyase | D-fructose-1-phosphate <-> Glycerone-phosphate + D-Glyceraldehyde | cytosol | 4.1.2.13 | NZ_DS480321_1_108 | -
beta-D-fructose-1,6-bisphosphate D-glyceraldehyde-3-phosphate-lyase (glycerone-phosphate-forming) | 1,6-di-O-phosphonato-beta-D-fructofuranose <-> Glycerone-phosphate + Glyceraldehyde3-phosphate | cytosol | 4.1.2.13 | NZ_DS480321_1_108 | -
CTP:D-fructose-6-phosphate 1-phosphotransferase | CTP + D-fructose-6-phosphate -> H+ + CDP + D-fructose-1,6-bisphosphate | cytosol | 2.7.1.11 | NZ_DS480312_1_327 | -
UTP:D-fructose-6-phosphate 1-phosphotransferase | UTP + D-fructose-6-phosphate -> H+ + UDP + D-fructose-1,6-bisphosphate | cytosol | 2.7.1.11 | NZ_DS480312_1_327 | -
ITP:D-fructose-6-phosphate 1-phosphotransferase | ITP + D-fructose-6-phosphate -> H+ + IDP + D-fructose-1,6-bisphosphate | cytosol | 2.7.1.11 | NZ_DS480312_1_327 | -
beta-D-Glucose 6-phosphate ketol-isomerase | beta-D-Glucose 6-phosphate <-> D-fructose-6-phosphate | cytosol | 5.3.1.9 | NZ_DS480325_1_51 | -
alpha-D-Glucose 6-phosphate ketol-isomerase | D-glucose-6-phosphate <-> beta-D-Glucose 6-phosphate | cytosol | 5.3.1.9 | NZ_DS480325_1_51 | -
ITP:D-glucose 6-phosphotransferase | D-Glucose + ITP -> H+ + D-glucose-6-phosphate + IDP | cytosol | 2.7.1.1, 2.7.1.2 | NZ_DS480318_1_105 | -
ATP:D-fructose 6-phosphotransferase | ATP + D-Fructose -> H+ + ADP + D-fructose-6-phosphate | cytosol | 2.7.1.1, 2.7.1.2 | NZ_DS480318_1_105 | -
ITP:D-fructose 6-phosphotransferase | ITP + D-Fructose -> H+ + IDP + D-fructose-6-phosphate | cytosol | 2.7.1.1, 2.7.1.2 | NZ_DS480318_1_105 | -
dATP:D-glucose 6-phosphotransferase | D-Glucose + dATP -> H+ + D-glucose-6-phosphate + dADP | cytosol | 2.7.1.1, 2.7.1.2 | NZ_DS480318_1_105 | -
dATP:D-fructose 6-phosphotransferase | D-Fructose + dATP -> H+ + D-fructose-6-phosphate + dADP | cytosol | 2.7.1.1, 2.7.1.2 | NZ_DS480318_1_105 | -
ATP:D-mannose 6-phosphotransferase | ATP + D-Mannose -> H+ + ADP + D-mannose-6-phosphate | cytosol | 2.7.1.1, 2.7.1.2 | NZ_DS480318_1_105 | -
ITP:D-mannose 6-phosphotransferase | ITP + D-Mannose -> H+ + IDP + D-mannose-6-phosphate | cytosol | 2.7.1.1, 2.7.1.2 | NZ_DS480318_1_105 | -
dATP:D-mannose 6-phosphotransferase | dATP + D-Mannose -> H+ + dADP + D-mannose-6-phosphate | cytosol | 2.7.1.1, 2.7.1.2 | NZ_DS480318_1_105 | -
ATP:beta-D-glucose 6-phosphotransferase | beta-D-Glucose + ATP -> H+ + ADP + beta-D-Glucose 6-phosphate | cytosol | 2.7.1.1, 2.7.1.2 | NZ_DS480318_1_105 | -
ATP:Sedoheptulose 7-phosphate 1-phosphotransferase | ATP + Sedoheptulose7-phosphate -> H+ + ADP + Sedoheptulose 1,7-bisphosphate | cytosol | 2.7.1.11 | NZ_DS480312_1_327 | -
CTP:Sedoheptulose 7-phosphate 1-phosphotransferase | CTP + Sedoheptulose7-phosphate -> H+ + CDP + Sedoheptulose 1,7-bisphosphate | cytosol | 2.7.1.11 | NZ_DS480312_1_327 | -
UTP:Sedoheptulose 7-phosphate 1-phosphotransferase | UTP + Sedoheptulose7-phosphate -> H+ + UDP + Sedoheptulose 1,7-bisphosphate | cytosol | 2.7.1.11 | NZ_DS480312_1_327 | -
ITP:Sedoheptulose 7-phosphate 1-phosphotransferase | ITP + Sedoheptulose7-phosphate -> H+ + IDP + Sedoheptulose 1,7-bisphosphate | cytosol | 2.7.1.11 | NZ_DS480312_1_327 | -
ATP:D-glucosamine 6-phosphotransferase | ATP + GLUM -> H+ + ADP + D-Glucosamine phosphate | cytosol | 2.7.1.1, 2.7.1.2 | NZ_DS480318_1_105 | -
ITP:D-glucosamine 6-phosphotransferase | ITP + GLUM -> H+ + IDP + D-Glucosamine phosphate | cytosol | 2.7.1.1, 2.7.1.2 | NZ_DS480318_1_105 | -
dATP:D-glucosamine 6-phosphotransferase | dATP + GLUM -> H+ + D-Glucosamine phosphate + dADP | cytosol | 2.7.1.1, 2.7.1.2 | NZ_DS480318_1_105 | -
ATP:D-hexose 6-phosphotransferase | ATP + D-Hexose -> ADP + D-Hexose 6-phosphate | cytosol | 2.7.1.1, 2.7.1.2 | NZ_DS480318_1_105 | -
ITP:D-hexose 6-phosphotransferase | ITP + D-Hexose -> IDP + D-Hexose 6-phosphate | cytosol | 2.7.1.1, 2.7.1.2 | NZ_DS480318_1_105 | -
dATP:D-hexose 6-phosphotransferase | dATP + D-Hexose -> dADP + D-Hexose 6-phosphate | cytosol | 2.7.1.1, 2.7.1.2 | NZ_DS480318_1_105 | -
ATP:D-hexose 6-phosphotransferase | ATP + Sorbitol -> H+ + ADP + Sorbitol 6-phosphate | cytosol | 2.7.1.1, 2.7.1.2 | NZ_DS480318_1_105 | -
ITP:D-hexose 6-phosphotransferase | ITP + Sorbitol -> H+ + IDP + Sorbitol 6-phosphate | cytosol | 2.7.1.1, 2.7.1.2 | NZ_DS480318_1_105 | -
dATP:D-hexose 6-phosphotransferase | dATP + Sorbitol -> H+ + dADP + Sorbitol 6-phosphate | cytosol | 2.7.1.1, 2.7.1.2 | NZ_DS480318_1_105 | -
ATP:D-tagatose-6-phosphate 1-phosphotransferase | ATP + D-Tagatose 6-phosphate -> H+ + ADP + D-Tagatose 1,6-biphosphate | cytosol | 2.7.1.11 | NZ_DS480312_1_327 | -
CTP:D-Tagatose 6-phosphate 1-phosphotransferase | CTP + D-Tagatose 6-phosphate -> H+ + CDP + D-Tagatose 1,6-biphosphate | cytosol | 2.7.1.11 | NZ_DS480312_1_327 | -
UTP:D-Tagatose 6-phosphate 1-phosphotransferase | UTP + D-Tagatose 6-phosphate -> H+ + UDP + D-Tagatose 1,6-biphosphate | cytosol | 2.7.1.11 | NZ_DS480312_1_327 | -
ITP:D-Tagatose 6-phosphate 1-phosphotransferase | ITP + D-Tagatose 6-phosphate -> H+ + IDP + D-Tagatose 1,6-biphosphate | cytosol | 2.7.1.11 | NZ_DS480312_1_327 | -
ITP:D-glucose 6-phosphotransferase | ITP + ALPHA-D-GLUCOSE -> H+ + IDP + 6-O-phosphonato-alpha-D-glucopyranose | cytosol | 2.7.1.1, 2.7.1.2 | NZ_DS480318_1_105 | -
alpha-D-Glucose 6-phosphate ketol-isomerase | 6-O-phosphonato-alpha-D-glucopyranose <-> 6-O-phosphonato-beta-D-fructofuranose | cytosol | 5.3.1.9 | NZ_DS480325_1_51 | -
CTP:D-fructose-6-phosphate 1-phosphotransferase | CTP + 6-O-phosphonato-beta-D-fructofuranose -> H+ + CDP + 1,6-di-O-phosphonato-beta-D-fructofuranose | cytosol | 2.7.1.11 | NZ_DS480312_1_327 | -
UTP:D-fructose-6-phosphate 1-phosphotransferase | UTP + 6-O-phosphonato-beta-D-fructofuranose -> H+ + UDP + 1,6-di-O-phosphonato-beta-D-fructofuranose | cytosol | 2.7.1.11 | NZ_DS480312_1_327 | -
ITP:D-fructose-6-phosphate 1-phosphotransferase | ITP + 6-O-phosphonato-beta-D-fructofuranose -> H+ + IDP + 1,6-di-O-phosphonato-beta-D-fructofuranose | cytosol | 2.7.1.11 | NZ_DS480312_1_327 | -
ATP:D-fructose-6-phosphate 1-phosphotransferase | ATP + 6-O-phosphonato-beta-D-fructofuranose -> H+ + ADP + 1,6-di-O-phosphonato-beta-D-fructofuranose | cytosol | 2.7.1.11 | NZ_DS480312_1_327 | -
ITP:D-glucose 6-phosphotransferase | beta-D-Glucose + ITP -> H+ + IDP + beta-D-Glucose 6-phosphate | cytosol | 2.7.1.1, 2.7.1.2 | NZ_DS480318_1_105 | -
ATP:D-fructose 6-phosphotransferase | ATP + D-Fructose -> H+ + ADP + 6-O-phosphonato-beta-D-fructofuranose | cytosol | 2.7.1.1, 2.7.1.2 | NZ_DS480318_1_105 | -
ITP:D-fructose 6-phosphotransferase | ITP + D-Fructose -> H+ + IDP + 6-O-phosphonato-beta-D-fructofuranose | cytosol | 2.7.1.1, 2.7.1.2 | NZ_DS480318_1_105 | -
dATP:D-glucose 6-phosphotransferase | dATP + ALPHA-D-GLUCOSE -> H+ + dADP + 6-O-phosphonato-alpha-D-glucopyranose | cytosol | 2.7.1.1, 2.7.1.2 | NZ_DS480318_1_105 | -
dATP:D-glucose 6-phosphotransferase | beta-D-Glucose + dATP -> H+ + dADP + beta-D-Glucose 6-phosphate | cytosol | 2.7.1.1, 2.7.1.2 | NZ_DS480318_1_105 | -
dATP:D-fructose 6-phosphotransferase | D-Fructose + dATP -> H+ + dADP + 6-O-phosphonato-beta-D-fructofuranose | cytosol | 2.7.1.1, 2.7.1.2 | NZ_DS480318_1_105 | -
ATP:D-mannose 6-phosphotransferase | ATP + ALPHA-D-MANNOSE -> H+ + ADP + D-mannose-6-phosphate | cytosol | 2.7.1.1, 2.7.1.2 | NZ_DS480318_1_105 | -
ATP:D-mannose 6-phosphotransferase | ATP + beta-D-Mannose -> H+ + ADP + D-mannose-6-phosphate | cytosol | 2.7.1.1, 2.7.1.2 | NZ_DS480318_1_105 | -
ITP:D-mannose 6-phosphotransferase | ITP + ALPHA-D-MANNOSE -> H+ + IDP + D-mannose-6-phosphate | cytosol | 2.7.1.1, 2.7.1.2 | NZ_DS480318_1_105 | -
ITP:D-mannose 6-phosphotransferase | ITP + beta-D-Mannose -> H+ + IDP + D-mannose-6-phosphate | cytosol | 2.7.1.1, 2.7.1.2 | NZ_DS480318_1_105 | -
dATP:D-mannose 6-phosphotransferase | dATP + ALPHA-D-MANNOSE -> H+ + dADP + D-mannose-6-phosphate | cytosol | 2.7.1.1, 2.7.1.2 | NZ_DS480318_1_105 | -
dATP:D-mannose 6-phosphotransferase | dATP + beta-D-Mannose -> H+ + dADP + D-mannose-6-phosphate | cytosol | 2.7.1.1, 2.7.1.2 | NZ_DS480318_1_105 | -
ATP:alpha-D-glucose 6-phosphotransferase | ATP + ALPHA-D-GLUCOSE -> H+ + ADP + 6-O-phosphonato-alpha-D-glucopyranose | cytosol | 2.7.1.1, 2.7.1.2 | NZ_DS480318_1_105 | -
ATP:D-glucosamine 6-phosphotransferase | ATP + beta-D-Glucosamine -> H+ + ADP + D-Glucosamine phosphate | cytosol | 2.7.1.1, 2.7.1.2 | NZ_DS480318_1_105 | -
ITP:D-glucosamine 6-phosphotransferase | ITP + beta-D-Glucosamine -> H+ + IDP + D-Glucosamine phosphate | cytosol | 2.7.1.1, 2.7.1.2 | NZ_DS480318_1_105 | -
dATP:D-glucosamine 6-phosphotransferase | dATP + beta-D-Glucosamine -> H+ + D-Glucosamine phosphate + dADP | cytosol | 2.7.1.1, 2.7.1.2 | NZ_DS480318_1_105 | -
ATP:D-fructose 6-phosphotransferase | ATP + FRUCTOSE -> H+ + ADP + 6-O-phosphonato-beta-D-fructofuranose | cytosol | 2.7.1.1, 2.7.1.2 | NZ_DS480318_1_105 | -